One subsystem of lane122s000536_megahit (franciscozorrilla/soil_auxo), a genome-scale metabolic model of an organism or community that the file does not name: 10 reactions and 7 genes.
The model file names no subsystems; reactions are grouped by the subsystem or pathway that their identifiers have in BiGG, VMH, KEGG or MetaCyc, so a group may be only a fragment of its pathway.

1. Aldehyde dehydrogenase  propanal  NAD
   H2O + Nicotinamide adenine dinucleotide + Propanal → 2 H+ + Nicotinamide adenine dinucleotide - reduced + Propionate (n-C3:0)  (cytosol)
   Genes: k141_191_flag_0_multi_187_9904_len_467785_93

2. Aldehyde dehydrogenase  aminoacetaldehyde  NAD
   Aminoacetaldehyde C2H5NO + H2O + Nicotinamide adenine dinucleotide → Glycine + 2 H+ + Nicotinamide adenine dinucleotide - reduced  (cytosol)
   Genes: k141_191_flag_0_multi_187_9904_len_467785_93

3. Aldehyde dehydrogenase  methylmalonate semialdehyde  NAD
   H2O + S Methylmalonate semialdehyde + Nicotinamide adenine dinucleotide → 2 H+ + Methylmalonate + Nicotinamide adenine dinucleotide - reduced  (cytosol)
   Genes: k141_191_flag_0_multi_187_9904_len_467785_93

4. Aldehyde dehydrogenase  hexanal  NAD, EC 1.2.1.3, 1.2.1.36, 1.2.1.48, 1.2.1.5
   H2O + Hexanal + Nicotinamide adenine dinucleotide → 2 H+ + Hexanoate (n-C6:0) + Nicotinamide adenine dinucleotide - reduced  (cytosol)
   Genes: k141_191_flag_0_multi_187_9904_len_467785_93

5. FORAMD, EC 3.5.1.49
   Formamide + H2O → Formate + Ammonium  (cytosol)
   Genes: k141_188_flag_1_multi_179_9914_len_248736_22

6. Galactarate dehydratase, EC 4.2.1.42
   D Galactarate → 5 Dehydro 4 deoxy D glucarate + H2O  (cytosol)
   Genes: k141_58_flag_0_multi_188_9673_len_69029_23

7. 5 dehydro 4 deoxyglucarate dehydratase
   5 Dehydro 4 deoxy D glucarate + H+ → 2 5 Dioxopentanoate + CO2 + H2O  (cytosol)
   Genes: k141_195_flag_0_multi_188_9866_len_337836_118

8. Glucarate dehydratase, EC 4.2.1.40
   D-Glucarate → 5 Dehydro 4 deoxy D glucarate + H2O  (cytosol)
   Genes: k141_147_flag_0_multi_193_9851_len_311499_220

9. Glyoxalate carboligase, EC 4.1.1.47
   2 Glyoxylate + H+ → 2 Hydroxy 3 oxopropanoate + CO2  (cytosol)
   Genes: k141_195_flag_0_multi_188_9866_len_337836_97

10. 2 hydroxy 3 oxopropionate reductase  NAD, EC 1.1.1.60
   (R)-Glycerate + Nicotinamide adenine dinucleotide ⇌ 2 Hydroxy 3 oxopropanoate + H+ + Nicotinamide adenine dinucleotide - reduced  (cytosol)
   Genes: k141_170_flag_0_multi_189_9909_len_497546_242

Subsystem: Carbohydrates and related molecules